One subsystem of Shewanella_baltica_S5_bc05__testmultiplegenomes_RAST_fbamodel_SEED_model (TheMEMOLab/SalmonMicrobialGenomeAtlas_SMGA), a genome-scale metabolic model of Shewanella baltica: 17 reactions and 16 genes.
The model file names no subsystems; reactions are grouped by the subsystem or pathway that their identifiers have in BiGG, VMH, KEGG or MetaCyc, so a group may be only a fragment of its pathway.

1. 6-Phospho-D-glucono-1,5-lactone lactonohydrolase, EC 3.1.1.31
   H2O + 6-phospho-D-glucono-1-5-lactone => H+ + 6-Phospho-D-gluconate  (cytosol_0)
   Genes: Shewanella_baltica_S5_bc05__testmultiplegenomes.RAST.CDS.2149

2. 6 Phospho D gluconate hydro lyase2 dehydro 3 deoxy 6 phospho D gluconate forming, EC 4.2.1.12
   6-Phospho-D-gluconate => H2O + 2-Keto-3-deoxy-6-phosphogluconate  (cytosol_0)
   Genes: Shewanella_baltica_S5_bc05__testmultiplegenomes.RAST.CDS.2150

3. 2 dehydro 3 deoxy D gluconate 6 phosphate D glyceraldehyde 3 phosphate lyase, EC 4.1.2.-, 4.1.2.14
   2-Keto-3-deoxy-6-phosphogluconate => Pyruvate + Glyceraldehyde3-phosphate  (cytosol_0)
   Genes: Shewanella_baltica_S5_bc05__testmultiplegenomes.RAST.CDS.2151

4. sedoheptulose 7 phosphate D glyceraldehyde 3 phosphate glyceronetransferase, EC 2.2.1.2
   Glyceraldehyde3-phosphate + Sedoheptulose7-phosphate <=> D-fructose-6-phosphate + D-Erythrose4-phosphate  (cytosol_0)
   Genes: Shewanella_baltica_S5_bc05__testmultiplegenomes.RAST.CDS.3383

5. Sedoheptulose 7 phosphate D glyceraldehyde 3 phosphate glycolaldehyde transferase, EC 2.2.1.1
   Glyceraldehyde3-phosphate + Sedoheptulose7-phosphate <=> ribose-5-phosphate + D-Xylulose5-phosphate  (cytosol_0)
   Genes: Shewanella_baltica_S5_bc05__testmultiplegenomes.RAST.CDS.846

6. D ribose 5 phosphate aldose ketose isomerase, EC 5.3.1.6
   ribose-5-phosphate <=> D-Ribulose5-phosphate  (cytosol_0)
   Genes: Shewanella_baltica_S5_bc05__testmultiplegenomes.RAST.CDS.1009

7. D-Ribulose-5-phosphate 3-epimerase, EC 5.1.3.1
   D-Ribulose5-phosphate <=> D-Xylulose5-phosphate  (cytosol_0)
   Genes: Shewanella_baltica_S5_bc05__testmultiplegenomes.RAST.CDS.267

8. D Xylulose 5 phosphate D glyceraldehyde 3 phosphate lyase adding phosphate acetyl phosphate forming, EC 4.1.2.22, 4.1.2.9
   Phosphate + D-Xylulose5-phosphate => H2O + Glyceraldehyde3-phosphate + Acetylphosphate  (cytosol_0)
   Genes: Shewanella_baltica_S5_bc05__testmultiplegenomes.RAST.CDS.3381

9. 2 deoxy D ribose 5 phosphate acetaldehyde lyase D glyceraldehyde 3 phosphate forming, EC 4.1.2.4
   deoxyribose-5-phosphate <=> Acetaldehyde + Glyceraldehyde3-phosphate  (cytosol_0)
   Genes: Shewanella_baltica_S5_bc05__testmultiplegenomes.RAST.CDS.1089

10. ATP D ribose 5 phosphate diphosphotransferase, EC 2.7.6.1
   ATP + ribose-5-phosphate <=> AMP + H+ + PRPP  (cytosol_0)
   Genes: Shewanella_baltica_S5_bc05__testmultiplegenomes.RAST.CDS.753

11. D-Ribose 1,5-phosphomutase, EC 5.4.2.2, 5.4.2.7
   ribose-5-phosphate => Ribose 1-phosphate  (cytosol_0)
   Genes: Shewanella_baltica_S5_bc05__testmultiplegenomes.RAST.CDS.1091

12. 6-Phospho-D-gluconate:NADP+ 2-oxidoreductase (decarboxylating), EC 1.1.1.351, 1.1.1.44
   NADP + 6-Phospho-D-gluconate => NADPH + CO2 + D-Ribulose5-phosphate  (cytosol_0)
   Genes: Shewanella_baltica_S5_bc05__testmultiplegenomes.RAST.CDS.2979 or Shewanella_baltica_S5_bc05__testmultiplegenomes.RAST.CDS.2979

13. 6-Phospho-D-gluconate hydro-lyase(2-dehydro-3-deoxy-6-phospho-D-gluconate-forming), EC 4.2.1.12
   6-Phospho-D-gluconate => H2O + 2-Dehydro-3-deoxy-D-galactonate 6-phosphate  (cytosol_0)
   Genes: Shewanella_baltica_S5_bc05__testmultiplegenomes.RAST.CDS.2150

14. ATP:D-Gluconate 6-phosphotransferase, EC 2.7.1.12
   ATP + GLCN => ADP + H+ + 6-Phospho-D-gluconate  (cytosol_0)
   Genes: Shewanella_baltica_S5_bc05__testmultiplegenomes.RAST.CDS.289

15. ATP:D-ribose 5-phosphotransferase, EC 2.7.1.15
   ATP + D-Ribose => ADP + H+ + ribose-5-phosphate  (cytosol_0)
   Genes: Shewanella_baltica_S5_bc05__testmultiplegenomes.RAST.CDS.718 or Shewanella_baltica_S5_bc05__testmultiplegenomes.RAST.CDS.719 or Shewanella_baltica_S5_bc05__testmultiplegenomes.RAST.CDS.354

16. 2-Deoxy-D-ribose 1-phosphate 1,5-phosphomutase, EC 5.4.2.7
   deoxyribose-1-phosphate <=> deoxyribose-5-phosphate  (cytosol_0)
   Genes: Shewanella_baltica_S5_bc05__testmultiplegenomes.RAST.CDS.1091

17. Deoxyribokinase, EC 2.7.1.15
   ADP + H+ + deoxyribose-5-phosphate <=> ATP + Thyminose  (cytosol_0)
   Genes: Shewanella_baltica_S5_bc05__testmultiplegenomes.RAST.CDS.354 or Shewanella_baltica_S5_bc05__testmultiplegenomes.RAST.CDS.719 or Shewanella_baltica_S5_bc05__testmultiplegenomes.RAST.CDS.718

Subsystem: Pentose phosphate pathway